Cardiolipin Biosynthesis CL(8:0/11:0/i-19:0/i-22:0) (SMP0226956)

Organism: Homo sapiens
Category: Metabolite Pathway / Metabolic

Description
Cardiolipin (CL) is an important component of the inner mitochondrial membrane where it constitutes about 20% of the total lipid composition. It is essential for the optimal function of numerous enzymes that are involved in mitochondrial energy metabolism (Wikipedia). Cardiolipin biosynthesis occurs mainly in the mitochondria, but there also exists an alternative synthesis route for CDP-diacylglycerol that takes place in the endoplasmic reticulum. This second route may supplement this pathway. All membrane-localized enzymes are coloured dark green in the image. First, dihydroxyacetone phosphate (or glycerone phosphate) from glycolysis is used by the cytosolic enzyme glycerol-3-phosphate dehydrogenase [NAD(+)] to synthesize sn-glycerol 3-phosphate. Second, the mitochondrial outer membrane enzyme glycerol-3-phosphate acyltransferase esterifies an acyl-group to the sn-1 position of sn-glycerol 3-phosphate to form 1-acyl-sn-glycerol 3-phosphate (lysophosphatidic acid or LPA). Third, the enzyme 1-acyl-sn-glycerol-3-phosphate acyltransferase converts LPA into phosphatidic acid (PA or 1,2-diacyl-sn-glycerol 3-phosphate) by esterifying an acyl-group to the sn-2 position of the glycerol backbone. PA is then transferred to the inner mitochondrial membrane to continue cardiolipin synthesis. Fourth, magnesium-dependent phosphatidate cytidylyltransferase catalyzes the conversion of PA into CDP-diacylglycerol. Fifth, CDP-diacylglycerol--glycerol-3-phosphate 3-phosphatidyltransferase synthesizes phosphatidylglycerophosphate (PGP). Sixth, phosphatidylglycerophosphatase and protein-tyrosine phosphatase dephosphorylates PGP to form phosphatidylglycerol (PG). Last, cardiolipin synthase catalyzes the synthesis of cardiolipin by transferring a phosphatidyl group from a second CDP-diacylglycerol to PG. It requires a divalent metal cation cofactor.

Reactions among these elements
1. Dihydroxyacetone phosphate + NADH => Glycerol 3-phosphate + NAD; catalyst: Glycerol-3-phosphate dehydrogenase [NAD(+)], cytoplasmic (GPD1)
2. Octanoyl-CoA + Glycerol 3-phosphate => Coenzyme A + LysoPA(8:0/0:0); catalyst: Glycerol-3-phosphate acyltransferase (GPAM)

Proteins
Glycerol-3-phosphate dehydrogenase [NAD(+)], cytoplasmic (GPD1, P21695); 1-Acyl-sn-glycerol-3-phosphate acyltransferase epsilon (AGPAT5, Q9NUQ2); Phosphatidate cytidylyltransferase 2 (CDS2, O95674); CDP-diacylglycerol--glycerol-3-phosphate 3-phosphatidyltransferase, mitochondrial (PGS1, Q32NB8); Phosphatidylglycerophosphatase and protein-tyrosine phosphatase 1 (PTPMT1, Q8WUK0); Cardiolipin synthase (CRLS1, Q9UJA2); Glycerol-3-phosphate acyltransferase

Genes in the diagram
GPAM

Metabolites
CDP-DG(i-19:0/i-22:0); Coenzyme A; Cytidine monophosphate; Cytidine triphosphate; Dihydroxyacetone phosphate; Glycerol 3-phosphate; Hydrogen Ion; LysoPA(8:0/0:0); NAD; NADH; Octanoyl-CoA; PG(16:0/16:0); Phosphate; Pyrophosphate; Undecanoyl-CoA; Water

References
PMID 16678169, PMID 21173190, PMID 22409430, PMID 16460752, PMID 24549054, PMID 7772607, PMID 14702039, PMID 17974005